796_or_mb1_mdr_rdr_dp_mb2_lib_bz_fix (JorgeAEP/JorgeEspejel_MasterThesis): Glyoxylate Metabolism
Organism: an organism or community that the file does not name
3 reactions and 1 gene.
The model file names no subsystems; reactions are grouped by the subsystem or pathway that their identifiers have in BiGG, VMH, KEGG or MetaCyc, so a group may be only a fragment of its pathway.

reaction | equation | compartment | EC | gene rule | PMID
4HGLSD | L 4 Hydroxyglutamate semialdehyde + H2O + NAD+ ⇌ L erythro 4 Hydroxyglutamate + 2 H+ + NADH | cytosol | 1.2.1.88 | - | -
Dehydroglycine Hydratase | Dehydroglycine + H2O + H+ → Glyoxylate + Ammonium | cytosol | - | none (spontaneous) | -
Glycolate dehydrogenase (NAD) | Glyoxylate + H+ + NADH → Glycolate + NAD+ | cytosol | 1.1.1.26, 1.1.1.29, 1.1.1.79 | CPMLCC_00180 | -